Cardiolipin Biosynthesis CL(22:5(4Z,7Z,10Z,13Z,16Z)/16:1(9Z)/18:1(9Z)/22:5(7Z,10Z,13Z,16Z,19Z)) (SMP0236814, PW238560)

Organism: Homo sapiens
Category: Metabolite Pathway / Metabolic

Reactions among these elements:
1. Dihydroxyacetone phosphate + NADH => Glycerol 3-phosphate + NAD; enzyme: Glycerol-3-phosphate dehydrogenase [NAD(+)], cytoplasmic (GPD1)
2. Osbondoyl-CoA + Glycerol 3-phosphate => Coenzyme A + LysoPA(22:5(4Z,7Z,10Z,13Z,16Z)/0:0); enzyme: Glycerol-3-phosphate acyltransferase (GPAM)
3. LysoPA(22:5(4Z,7Z,10Z,13Z,16Z)/0:0) + Palmitoleyl-CoA => PA(22:5(4Z,7Z,10Z,13Z,16Z)/16:1(9Z)) + Coenzyme A; enzyme: 1-Acyl-sn-glycerol-3-phosphate acyltransferase epsilon (AGPAT5)
4. Cytidine triphosphate + PA(22:5(4Z,7Z,10Z,13Z,16Z)/16:1(9Z)) => Pyrophosphate + CDP-DG(22:5(4Z,7Z,10Z,13Z,16Z)/16:1(9Z)); enzyme: Phosphatidate cytidylyltransferase 2 (CDS2)
5. CDP-DG(22:5(4Z,7Z,10Z,13Z,16Z)/16:1(9Z)) + Glycerol 3-phosphate => PGP(22:5(4Z,7Z,10Z,13Z,16Z)/16:1(9Z)) + Cytidine monophosphate; enzyme: CDP-diacylglycerol--glycerol-3-phosphate 3-phosphatidyltransferase, mitochondrial (PGS1)

Proteins:
Glycerol-3-phosphate dehydrogenase [NAD(+)], cytoplasmic (GPD1, P21695); 1-Acyl-sn-glycerol-3-phosphate acyltransferase epsilon (AGPAT5, Q9NUQ2); Phosphatidate cytidylyltransferase 2 (CDS2, O95674); CDP-diacylglycerol--glycerol-3-phosphate 3-phosphatidyltransferase, mitochondrial (PGS1, Q32NB8); Phosphatidylglycerophosphatase and protein-tyrosine phosphatase 1 (PTPMT1, Q8WUK0); Cardiolipin synthase (CRLS1, Q9UJA2); Glycerol-3-phosphate acyltransferase

Genes in the diagram:
GPAM

Metabolites:
CDP-DG(18:1(9Z)/22:5(7Z,10Z,13Z,16Z,19Z)); CDP-DG(22:5(4Z,7Z,10Z,13Z,16Z)/16:1(9Z)); Coenzyme A; Cytidine monophosphate; Cytidine triphosphate; Dihydroxyacetone phosphate; Glycerol 3-phosphate; Hydrogen Ion; LysoPA(22:5(4Z,7Z,10Z,13Z,16Z)/0:0); NAD; NADH; Osbondoyl-CoA; PA(22:5(4Z,7Z,10Z,13Z,16Z)/16:1(9Z)); Palmitoleyl-CoA; PG(16:0/16:0); PGP(22:5(4Z,7Z,10Z,13Z,16Z)/16:1(9Z)); Phosphate; Pyrophosphate; Water

Description:
Cardiolipin (CL) is an important component of the inner mitochondrial membrane where it constitutes about 20% of the total lipid composition. It is essential for the optimal function of numerous enzymes that are involved in mitochondrial energy metabolism (Wikipedia). Cardiolipin biosynthesis occurs mainly in the mitochondria, but there also exists an alternative synthesis route for CDP-diacylglycerol that takes place in the endoplasmic reticulum. This second route may supplement this pathway. All membrane-localized enzymes are coloured dark green in the image. First, dihydroxyacetone phosphate (or glycerone phosphate) from glycolysis is used by the cytosolic enzyme glycerol-3-phosphate dehydrogenase [NAD(+)] to synthesize sn-glycerol 3-phosphate. Second, the mitochondrial outer membrane enzyme glycerol-3-phosphate acyltransferase esterifies an acyl-group to the sn-1 position of sn-glycerol 3-phosphate to form 1-acyl-sn-glycerol 3-phosphate (lysophosphatidic acid or LPA). Third, the enzyme 1-acyl-sn-glycerol-3-phosphate acyltransferase converts LPA into phosphatidic acid (PA or 1,2-diacyl-sn-glycerol 3-phosphate) by esterifying an acyl-group to the sn-2 position of the glycerol backbone. PA is then transferred to the inner mitochondrial membrane to continue cardiolipin synthesis. Fourth, magnesium-dependent phosphatidate cytidylyltransferase catalyzes the conversion of PA into CDP-diacylglycerol. Fifth, CDP-diacylglycerol--glycerol-3-phosphate 3-phosphatidyltransferase synthesizes phosphatidylglycerophosphate (PGP). Sixth, phosphatidylglycerophosphatase and protein-tyrosine phosphatase dephosphorylates PGP to form phosphatidylglycerol (PG). Last, cardiolipin synthase catalyzes the synthesis of cardiolipin by transferring a phosphatidyl group from a second CDP-diacylglycerol to PG. It requires a divalent metal cation cofactor.

References:
PMID 16678169, PMID 21173190, PMID 22409430, PMID 16460752, PMID 24549054, PMID 7772607, PMID 14702039, PMID 17974005